plastidial_model_duplicated_restricted_media_noATP_UB_5_21d_sbicolor_thylakoid (samseaver/omic_amn_mm): phytyl diphosphate biosynthesis
Organism: an organism or community that the file does not name
6 reactions.
The model file names no subsystems; reactions are grouped by the subsystem or pathway that their identifiers have in BiGG, VMH, KEGG or MetaCyc, so a group may be only a fragment of its pathway.

- Dihydrogeranylgeranyl diphosphate + NADPH + H+ → Tetrahydrogeranylgeranyl diphosphate + NADP in the d0. tetrahydrogeranylgeranyl-diphosphate:NADP+ oxidoreductase (EC 1.3.1.-), no gene assigned.
- NADPH + H+ + Tetrahydrogeranylgeranyl diphosphate → Phytyl diphosphate + NADP in the d0. phytyl-diphosphate:NADP+ oxidoreductase (EC 1.3.1.-), no gene assigned.
- Phytyl diphosphate + NADP → NADPH + H+ + Tetrahydrogeranylgeranyl diphosphate in the d0. phytyl-diphosphate:NADP+ oxidoreductase (EC 1.3.1.-), no gene assigned.
- Tetrahydrogeranylgeranyl diphosphate + NADP → Dihydrogeranylgeranyl diphosphate + NADPH + H+ in the d0. tetrahydrogeranylgeranyl-diphosphate:NADP+ oxidoreductase (EC 1.3.1.-), no gene assigned.
- NADP + Dihydrogeranylgeranyl diphosphate → NADPH + H+ + Geranylgeranyl diphosphate in the d0. dihydrogeranylgeranyl-diphosphate:NADP+ oxidoreductase (EC 1.3.1.-), no gene assigned.
- NADPH + H+ + Geranylgeranyl diphosphate → NADP + Dihydrogeranylgeranyl diphosphate in the d0. dihydrogeranylgeranyl-diphosphate:NADP+ oxidoreductase (EC 1.3.1.-), no gene assigned.